One subsystem of 29522.32 (emmamglass/ProbioticsAndWomensHealth), a genome-scale metabolic model of Brachyspira aalborgi: 8 reactions and 9 genes.
The model file names no subsystems; reactions are grouped by the subsystem or pathway that their identifiers have in BiGG, VMH, KEGG or MetaCyc, so a group may be only a fragment of its pathway.
Gene identifiers with a prefix, such as bpj:B2904_orf617, appear to be sequence matches in KEGG and can belong to other species.

reaction | equation | compartment | EC | gene rule | PMID
5-fluorouridine:phosphate alpha-D-ribosyltransferase | 5-FU + Ribose 1-phosphate => 5-Fluorouridine + Phosphate | cytosol | 2.4.2.3 | bpj:B2904_orf617 or brm:Bmur_0962 | -
5'-deoxy-5-fluorocytidine aminohydrolase | 5'-Deoxy-5-fluorocytidine + H2O + H+ <=> Doxifluridine + NH3 | cytosol | 3.5.4.5 | ruk:A4V00_15130 | -
6-Methylthiopurine 5'-Monophosphate Ribonucleotide:Diphosphate Phospho-D-Ribosyltransferase | 6-Methylmercaptopurine + PRPP <=> 6-Methylthioinosine-5'-monophosphate + PPi + H+ | cytosol | 2.4.2.8 | bhy:BHWA1_01908 | -
6-Thioinosine 5'-Monophosphate:Diphosphate Phospho-D-Ribosyltransferase | Mercaptopurine + PRPP <=> 6-Thioinosine 5'-monophosphate + PPi + H+ | cytosol | 2.4.2.8 | bhy:BHWA1_01908 | -
6-thioinosine 5'-monophosphate:NAD+ oxidoreductase | 6-Thioinosine 5'-monophosphate + H2O + NAD <=> 6-Thioxanthine 5'-monophosphate + NADH + H+ | cytosol | 1.1.1.205 | bip:Bint_2470 or pmx:PERMA_0224 or mok:Metok_0839 | -
6-Thioxanthine 5'-Monophosphate:L-Glutamine Amido-Ligase (Amp-Forming) | H2O + ATP + L-Glutamine + 6-Thioxanthine 5'-monophosphate <=> 6-Thioguanosine monophosphate + PPi + AMP + L-Glutamate + 3 H+ | cytosol | 6.3.5.2 | bpo:BP951000_2231 | -
6-Thioguanosine Monophosphate:Diphosphate Phospho-D-Ribosyltransferase | Thioguanine + PRPP <=> 6-Thioguanosine monophosphate + PPi + H+ | cytosol | 2.4.2.8 | bhy:BHWA1_01908 | -
ATP:5-fluorodeoxyuridine 5'-phosphotransferase | Floxuridine + ATP <=> 5-Fluorodeoxyuridine monophosphate + ADP + H+ | cytosol | 2.7.1.21 | bpj:B2904_orf2381 | -

Subsystem: Drug metabolism - other enzymes